Retinol metabolism in Lacticaseibacillus paracasei subsp. paracasei Lpp223
Subsystem of Lactobacillus paracasei subsp. paracasei Lpp223 (Tjmoutinho/Lactobacillus), a genome-scale metabolic model of Lacticaseibacillus paracasei subsp. paracasei Lpp223. It holds 4 reactions and 3 genes.
The model file names no subsystems; reactions are grouped by the subsystem or pathway that their identifiers have in BiGG, VMH, KEGG or MetaCyc, so a group may be only a fragment of its pathway.

1. Palmitoyl-CoA:retinol O-acyltransferase (rxn01701_c), EC 2.3.1.76
   Palmitoyl-CoA + Retinol ⇌ CoA + Retinol palmitate  (cytosol)
   Genes: 1256224_._3_._peg_._1922

2. Acyl-CoA:retinol O-acyltransferase (rxn06160_c), EC 2.3.1.76
   Retinol + Acyl-CoA ⇌ CoA + H+ + Retinyl ester  (cytosol)
   Genes: 1256224_._3_._peg_._1922

3. Retinol:NAD+ oxidoreductase (rxn01530_c), EC 1.1.1.1, 1.1.1.105
   NAD + Retinol ⇌ NADH + H+ + Retinal  (cytosol)
   Genes: 1256224_._3_._peg_._1440 or 1256224_._3_._peg_._251

4. Palmitoyl-CoA:retinol O-acyltransferase (rxn11892_c), EC 2.3.1.76
   Palmitoyl-CoA + 11-cis-Retinol ⇌ CoA + 11-cis-Retinyl palmitate  (cytosol)
   Genes: 1256224_._3_._peg_._1922

Genes: 1256224_._3_._peg_._1922, 1256224_._3_._peg_._1440, 1256224_._3_._peg_._251